Metabolic pathways - Eurytemora carolleeae (part 3 of 9)
KEGG pathway eaf01100
Organism: Eurytemora carolleeae (Eukaryotes > Animals > other Arthropods > Crustaceans)
Genes are placed on KEGG's reference pathway by orthology. The organism may not use every step.

C10-C20 isoprenoid biosynthesis, non-plant eukaryotes (module M00367, complete in this genome)
Step 2: Geranyl diphosphate + Isopentenyl diphosphate <=> trans,trans-Farnesyl diphosphate. Geranyl diphosphate + Isopentenyl diphosphate <=> Diphosphate + trans,trans-Farnesyl diphosphate (R02003, EC 2.5.1.10). Catalysed by farnesyl diphosphate synthase: 111702667, 111712735; geranylgeranyl diphosphate synthase, type III: qm.
Step 3: trans,trans-Farnesyl diphosphate + Isopentenyl diphosphate <=> Geranylgeranyl diphosphate. trans,trans-Farnesyl diphosphate + Isopentenyl diphosphate <=> Diphosphate + Geranylgeranyl diphosphate (R02061, EC 2.5.1.29). Catalysed by geranylgeranyl diphosphate synthase, type III: qm.

Proline biosynthesis, glutamate => proline (module M00015, complete in this genome)
Step 1: L-Glutamate <=> L-Glutamyl 5-phosphate. ATP + L-Glutamate <=> ADP + L-Glutamyl 5-phosphate (R00239, EC 2.7.2.11). Catalysed by delta-1-pyrroline-5-carboxylate synthetase: P5CS (111709474).
Step 2: L-Glutamyl 5-phosphate <=> L-Glutamate 5-semialdehyde. L-Glutamate 5-semialdehyde + Orthophosphate + NADP+ <=> L-Glutamyl 5-phosphate + NADPH + H+ (R03313, EC 1.2.1.41). Catalysed by delta-1-pyrroline-5-carboxylate synthetase: P5CS.
Step 3: L-Glutamate 5-semialdehyde <=> (S)-1-Pyrroline-5-carboxylate. L-Glutamate 5-semialdehyde <=> (S)-1-Pyrroline-5-carboxylate + H2O (R03314). Non-enzymatic.
Step 4: (S)-1-Pyrroline-5-carboxylate <=> L-Proline. Reaction R01251 (111706527, 111711986), as in step 3 of module M00972.

Acylglycerol degradation (module M00098, complete in this genome)
Step 1: Triacylglycerol <=> 1,2-Diacyl-sn-glycerol. Triacylglycerol + H2O <=> 1,2-Diacyl-sn-glycerol + Fatty acid (R02250, EC 3.1.1.3). Catalysed by pancreatic triacylglycerol lipase: 111708792.
Step 2: 1,2-Diacyl-sn-glycerol <=> 1-Acylglycerol. 1,2-Diacyl-sn-glycerol + H2O <=> 1-Acylglycerol + Fatty acid (R02687, EC 3.1.1.3). Catalysed by pancreatic triacylglycerol lipase: 111708792.
Step 3: 1-Acylglycerol <=> Glycerol. 1-Acylglycerol + H2O <=> Glycerol + Fatty acid (R01351, EC 3.1.1.23). Catalysed by acylglycerol lipase: 111696155, 111704127, 111705994, 111716526; abhydrolase domain-containing protein 16A: 111711435.

Propanoyl-CoA metabolism, propanoyl-CoA => succinyl-CoA (module M00741, complete in this genome)
Step 1: Propanoyl-CoA <=> (S)-Methylmalonyl-CoA. ATP + Propanoyl-CoA + HCO3- <=> ADP + Orthophosphate + (S)-Methylmalonyl-CoA (R01859, EC 6.4.1.3). Catalysed by propionyl-CoA carboxylase alpha subunit: 111716068; propionyl-CoA carboxylase beta subunit: 111695773.
Step 2: (S)-Methylmalonyl-CoA <=> (R)-Methylmalonyl-CoA. (R)-Methylmalonyl-CoA <=> (S)-Methylmalonyl-CoA (R02765, EC 5.1.99.1). Catalysed by methylmalonyl-CoA/ethylmalonyl-CoA epimerase: 111712834.
Step 3: (R)-Methylmalonyl-CoA <=> Succinyl-CoA (R00833, EC 5.4.99.2). Catalysed by methylmalonyl-CoA mutase: 111701189.

UDP-Glc biosynthesis, Glc => UDP-Glc (module M00549, complete in this genome)
Step 1: alpha-D-Glucose <=> alpha-D-Glucose 6-phosphate. Reaction R01786 (111694987, 111696286, 111697805, 111704056, 111704411, 111708899), as in step 1 of module M00001.
Step 2: alpha-D-Glucose 6-phosphate <=> D-Glucose 1-phosphate. D-Glucose 1-phosphate <=> alpha-D-Glucose 6-phosphate (R00959, EC 5.4.2.2). Catalysed by phosphoglucomutase: Pgm1 (111717031); phosphoglucomutase / phosphopentomutase: Pgm2a (111705319).
Step 3: D-Glucose 1-phosphate <=> UDP-glucose. UTP + D-Glucose 1-phosphate <=> Diphosphate + UDP-glucose (R00289, EC 2.7.7.9). Catalysed by UTP--glucose-1-phosphate uridylyltransferase: UGP (111701584).

Phosphatidylcholine (PC) biosynthesis, choline => PC (module M00090, complete in this genome)
Step 1: Choline <=> Choline phosphate. ATP + Choline <=> ADP + Choline phosphate (R01021, EC 2.7.1.32). Catalysed by choline/ethanolamine kinase: 111696650.
Step 2: Choline phosphate <=> CDP-choline. CTP + Choline phosphate <=> Diphosphate + CDP-choline (R01890, EC 2.7.7.15). Catalysed by choline-phosphate cytidylyltransferase: 111696346.
Step 3: CDP-choline <=> Phosphatidylcholine. CDP-choline + 1,2-Diacyl-sn-glycerol <=> CMP + Phosphatidylcholine (R01321, EC 2.7.8.2). Catalysed by choline/ethanolamine phosphotransferase: bbc (111704072).

Phosphatidylethanolamine (PE) biosynthesis, ethanolamine => PE (module M00092, complete in this genome)
Step 1: Ethanolamine <=> Ethanolamine phosphate. ATP + Ethanolamine <=> ADP + Ethanolamine phosphate (R01468, EC 2.7.1.82). Catalysed by ethanolamine kinase: eas (111702508); choline/ethanolamine kinase: 111696650.
Step 2: Ethanolamine phosphate <=> CDP-ethanolamine. CTP + Ethanolamine phosphate <=> Diphosphate + CDP-ethanolamine (R02038, EC 2.7.7.14). Catalysed by ethanolamine-phosphate cytidylyltransferase: Pect (111710444).
Step 3: CDP-ethanolamine <=> Phosphatidylethanolamine. CDP-ethanolamine + 1,2-Diacyl-sn-glycerol <=> CMP + Phosphatidylethanolamine (R02057, EC 2.7.8.1). Catalysed by ethanolaminephosphotransferase: 111712615; choline/ethanolamine phosphotransferase: bbc.

Glycogen biosynthesis, glucose-1P => glycogen/starch (module M00854, complete in this genome)
Step 1: D-Glucose 1-phosphate <=> UDP-glucose. Reaction R00289 (UGP), as in step 3 of module M00549.
Step 2: UDP-glucose <=> Amylose. UDP-glucose + Amylose <=> UDP + Amylose (R00292, EC 2.4.1.11). Catalysed by glycogen synthase: 111699296, GlyS (111711036); glycogenin: Gyg (111705798).
Step 3: From the substrate of step 1: D-Glucose 1-phosphate <=> ADP-glucose. Reaction R00948. No gene is listed for this step.
Step 4: ADP-glucose <=> Amylose. Reaction R02421. No gene is listed for this step.
Step 5: Amylose <=> Starch (R02110, EC 2.4.1.18). Catalysed by 1,4-alpha-glucan branching enzyme: AGBE (111697442).

Lipoic acid biosynthesis, animals and bacteria, octanoyl-ACP => dihydrolipoyl-H => dihydrolipoyl-E2 (module M00883, complete in this genome)
Step 1: Octanoyl-[acp] <=> [Glycine cleavage system H]-N6-octanoyl-L-lysine. Octanoyl-[acp] + Glycine cleavage system H <=> [Glycine cleavage system H]-N6-octanoyl-L-lysine + Acyl-carrier protein (R12428, EC 2.3.1.181). Catalysed by lipoyl(octanoyl) transferase 2: Lipt2 (111696068).
Step 2: [Glycine cleavage system H]-N6-octanoyl-L-lysine <=> Dihydrolipoylprotein. [Glycine cleavage system H]-N6-octanoyl-L-lysine + [Fe-S] cluster scaffold protein carrying a [4Fe-4S]2+ cluster + 2 S-Adenosyl-L-methionine + 2 Reduced [2Fe-2S] ferredoxin + 8 H+ <=> Dihydrolipoylprotein + [Fe-S] cluster scaffold protein + 2 Hydrogen sulfide + 4 Fe2+ + 2 L-Methionine + 2 5'-Deoxyadenosine + 2 Oxidized [2Fe-2S] ferredoxin (R12424, EC 2.8.1.8). Catalysed by lipoyl synthase: 111710559.
Step 3: Dihydrolipoylprotein <=> Enzyme N6-(dihydrolipoyl)lysine. Dihydrolipoylprotein + Lipoyl-carrier protein E2 <=> Glycine cleavage system H + Enzyme N6-(dihydrolipoyl)lysine (R12432, EC 2.3.1.204). Catalysed by lipoyltransferase 1: Lipt1 (111709181).

Betaine metabolism, animals, betaine => glycine (module M00974, complete in this genome)
Step 1: Betaine <=> N,N-Dimethylglycine. Betaine + L-Homocysteine <=> N,N-Dimethylglycine + L-Methionine (R02821, EC 2.1.1.5). Catalysed by betaine-homocysteine S-methyltransferase: 111700817, 111700974, 111708867.
Step 2: N,N-Dimethylglycine <=> Sarcosine. N,N-Dimethylglycine + Tetrahydrofolate + Electron-transferring flavoprotein <=> Sarcosine + 5,10-Methylenetetrahydrofolate + Reduced electron-transferring flavoprotein (R01565, EC 1.5.8.4). Catalysed by dimethylglycine dehydrogenase: 111708869.
Step 3: Sarcosine <=> Glycine. Sarcosine + Tetrahydrofolate + Electron-transferring flavoprotein <=> Glycine + 5,10-Methylenetetrahydrofolate + Reduced electron-transferring flavoprotein (R00611, EC 1.5.8.3). Catalysed by sarcosine dehydrogenase: Sardh (111713614).

GDP-Man biosynthesis, Man => GDP-Man (module M01015, complete in this genome)
Step 1: D-Mannose <=> D-Mannose 6-phosphate. ATP + D-Mannose <=> ADP + D-Mannose 6-phosphate (R01326, EC 2.7.1.1). Catalysed by hexokinase: 111694987, 111696286, 111697805, 111704056, 111704411, 111708899.
Step 2: D-Mannose 6-phosphate <=> D-Mannose 1-phosphate (R01818, EC 5.4.2.8). Catalysed by phosphomannomutase: Pmm2 (111701198).
Step 3: D-Mannose 1-phosphate <=> GDP-mannose. GTP + D-Mannose 1-phosphate <=> Diphosphate + GDP-mannose (R00885, EC 2.7.7.13). Catalysed by mannose-1-phosphate guanylyltransferase: Gmppa (111701434), Gmppb (111711118).

Polyamine biosynthesis, arginine => ornithine => putrescine (module M00134, complete in this genome)
Step 1: L-Arginine <=> L-Ornithine. L-Arginine + H2O <=> L-Ornithine + Urea (R00551, EC 3.5.3.1). Catalysed by arginase: 111702425.
Step 2: L-Ornithine <=> Putrescine. L-Ornithine <=> Putrescine + CO2 (R00670, EC 4.1.1.17). Catalysed by ornithine decarboxylase: 111703789.

GABA biosynthesis, eukaryotes, putrescine => GABA (module M00135, complete in this genome)
Step 1: Putrescine <=> N-Acetylputrescine. Reaction R01156. No gene is listed for this step.
Step 2: N-Acetylputrescine <=> N4-Acetylaminobutanal. N-Acetylputrescine + H2O + Oxygen <=> N4-Acetylaminobutanal + Ammonia + Hydrogen peroxide (R04025, EC 1.4.3.4). Catalysed by monoamine oxidase: shps (111704828).
Step 3: N4-Acetylaminobutanal <=> 4-Acetamidobutanoate. N4-Acetylaminobutanal + NAD+ + H2O <=> 4-Acetamidobutanoate + NADH + H+ (R05050, EC 1.2.1.3). Catalysed by aldehyde dehydrogenase (NAD+): 111695024, 111695716, 111697558, 111707955, 111712006; aldehyde dehydrogenase family 7 member A1: Aldh7A1.
Step 4: 4-Acetamidobutanoate <=> 4-Aminobutanoate. Reaction R01987. No gene is listed for this step.

Glutathione biosynthesis, glutamate => glutathione (module M00118, complete in this genome)
Step 1: L-Glutamate <=> gamma-L-Glutamyl-L-cysteine. ATP + L-Glutamate + L-Cysteine <=> ADP + Orthophosphate + gamma-L-Glutamyl-L-cysteine (R00894, EC 6.3.2.2). Catalysed by glutamate---cysteine ligase catalytic subunit: Gclc (111706346); glutamate---cysteine ligase regulatory subunit: Gclm (111694701).
Step 2: gamma-L-Glutamyl-L-cysteine <=> Glutathione. ATP + gamma-L-Glutamyl-L-cysteine + Glycine <=> ADP + Orthophosphate + Glutathione (R00497, EC 6.3.2.3). Catalysed by glutathione synthase: 111704989.

Sphingosine degradation (module M00100, complete in this genome)
Step 1: Sphingosine <=> Sphingosine 1-phosphate. Sphingosine + ATP <=> Sphingosine 1-phosphate + ADP (R01926, EC 2.7.1.91). Catalysed by sphingosine kinase: 111697768, 111698791, 111702704.
Step 2: Sphingosine 1-phosphate <=> Ethanolamine phosphate. Sphingosine 1-phosphate <=> Ethanolamine phosphate + Hexadecenal (R06516, EC 4.1.2.27). Catalysed by sphinganine-1-phosphate aldolase: Sply (111697970), 111704349.

Glycogen degradation, glycogen => glucose-6P (module M00855, complete in this genome)
Step 1: Starch <=> D-Glucose 1-phosphate. Starch + Orthophosphate <=> Amylose + D-Glucose 1-phosphate (R02111, EC 2.4.1.1). Catalysed by glycogen phosphorylase: 111706963; glycogen debranching enzyme: 111717975.
Step 2: D-Glucose 1-phosphate <=> D-Glucose 6-phosphate (R08639, EC 5.4.2.2). Catalysed by phosphoglucomutase: Pgm1.

GDP-L-Fuc biosynthesis, GDP-Man => GDP-L-Fuc (module M01016, complete in this genome)
Step 1: GDP-mannose <=> GDP-4-dehydro-6-deoxy-D-mannose. GDP-mannose <=> GDP-4-dehydro-6-deoxy-D-mannose + H2O (R00888, EC 4.2.1.47). Catalysed by GDPmannose 4,6-dehydratase: Gmd (111704009).
Step 2: GDP-4-dehydro-6-deoxy-D-mannose <=> GDP-L-fucose. GDP-L-fucose + NADP+ <=> GDP-4-dehydro-6-deoxy-D-mannose + NADPH + H+ (R05692, EC 1.1.1.271). Catalysed by GDP-L-fucose synthase: Gmer (111718030).

GDP-L-Fuc biosynthesis, L-Fuc => GDP-L-Fuc (module M01001, complete in this genome)
Step 1: L-Fucose <=> L-Fucose 1-phosphate. ATP + L-Fucose <=> ADP + L-Fucose 1-phosphate (R03161, EC 2.7.1.52). Catalysed by fucokinase: 111707340.
Step 2: L-Fucose 1-phosphate <=> GDP-L-fucose. GTP + L-Fucose 1-phosphate <=> Diphosphate + GDP-L-fucose (R01951, EC 2.7.7.30). Catalysed by fucose-1-phosphate guanylyltransferase: 111718468.

N-glycan precursor biosynthesis (module M00055, partly present)
Step 1: Dolichyl phosphate <=> N-Acetyl-D-glucosaminyldiphosphodolichol. UDP-N-acetyl-alpha-D-glucosamine + Dolichyl phosphate <=> UMP + N-Acetyl-D-glucosaminyldiphosphodolichol (R05969, EC 2.7.8.15). Catalysed by UDP-N-acetylglucosamine--dolichyl-phosphate N-acetylglucosaminephosphotransferase: Alg7 (111708121).
Step 2: N-Acetyl-D-glucosaminyldiphosphodolichol <=> N,N'-Chitobiosyldiphosphodolichol. UDP-N-acetyl-D-glucosamine + N-Acetyl-D-glucosaminyldiphosphodolichol <=> UDP + N,N'-Chitobiosyldiphosphodolichol (R05970, EC 2.4.1.141). Catalysed by beta-1,4-N-acetylglucosaminyltransferase: Alg13 (111697076).
Step 3: N,N'-Chitobiosyldiphosphodolichol <=> (GlcNAc)2 (Man)1 (PP-Dol)1. GDP-D-mannose + N,N'-Chitobiosyldiphosphodolichol <=> GDP + G00003 (R05972, EC 2.4.1.142). Catalysed by beta-1,4-mannosyltransferase: Alg1 (111701598).
Step 4: (GlcNAc)2 (Man)1 (PP-Dol)1 <=> (GlcNAc)2 (Man)2 (PP-Dol)1. GDP-D-mannose + G00003 <=> GDP + G00004 (R05973, EC 2.4.1.132). Catalysed by alpha-1,3/alpha-1,6-mannosyltransferase: Alg2 (111706104).
Step 5: (GlcNAc)2 (Man)2 (PP-Dol)1 <=> (GlcNAc)2 (Man)3 (PP-Dol)1. GDP-D-mannose + G00004 <=> GDP + G00005 (R06238, EC 2.4.1.257). Catalysed by alpha-1,3/alpha-1,6-mannosyltransferase: Alg2.
Step 6: (GlcNAc)2 (Man)3 (PP-Dol)1 <=> (GlcNAc)2 (Man)4 (PP-Dol)1. G00005 + GDP-D-mannose <=> G10526 + GDP (R06127, EC 2.4.1.131). Catalysed by alpha-1,2-mannosyltransferase: Alg11 (111712536).
Step 7: (GlcNAc)2 (Man)4 (PP-Dol)1 <=> (GlcNAc)2 (Man)5 (PP-Dol)1. G10526 + GDP-D-mannose <=> G00006 + GDP (R06128, EC 2.4.1.131). Catalysed by alpha-1,2-mannosyltransferase: Alg11.
Step 8: (GlcNAc)2 (Man)5 (PP-Dol)1 <=> (GlcNAc)2 (Man)6 (PP-Dol)1. Dolichyl phosphate D-mannose + G00006 <=> Dolichyl phosphate + G10595 (R06258, EC 2.4.1.258). Catalysed by alpha-1,3-mannosyltransferase: Alg3 (111696599).
Step 9: (GlcNAc)2 (Man)6 (PP-Dol)1 <=> (GlcNAc)2 (Man)7 (PP-Dol)1. Dolichyl phosphate D-mannose + G10595 <=> Dolichyl phosphate + G10596 (R06259, EC 2.4.1.259). Catalysed by alpha-1,2-mannosyltransferase: Alg9 (111712890).
Step 10: (GlcNAc)2 (Man)7 (PP-Dol)1 <=> (GlcNAc)2 (Man)8 (PP-Dol)1. Reaction R06260. No gene is listed for this step.
Step 11: (GlcNAc)2 (Man)8 (PP-Dol)1 <=> (GlcNAc)2 (Man)9 (PP-Dol)1. Dolichyl phosphate D-mannose + G10597 <=> Dolichyl phosphate + G00007 (R06261, EC 2.4.1.261). Catalysed by alpha-1,2-mannosyltransferase: Alg9.
Step 12: From the substrate of step 1: Dolichyl phosphate <=> Dolichyl beta-D-glucosyl phosphate. UDP-glucose + Dolichyl phosphate <=> UDP + Dolichyl beta-D-glucosyl phosphate (R01005, EC 2.4.1.117). Catalysed by dolichyl-phosphate beta-glucosyltransferase: wol (111718213).
Step 13: Dolichyl beta-D-glucosyl phosphate + (GlcNAc)2 (Man)9 (PP-Dol)1 <=> (Glc)1 (GlcNAc)2 (Man)9 (PP-Dol)1. Dolichyl D-glucosyl phosphate + G00007 <=> Dolichyl phosphate + G10598 (R06262, EC 2.4.1.267). Catalysed by alpha-1,3-glucosyltransferase: gny (111707245).
Step 14: (Glc)1 (GlcNAc)2 (Man)9 (PP-Dol)1 <=> (Glc)2 (GlcNAc)2 (Man)9 (PP-Dol)1. Dolichyl D-glucosyl phosphate + G10598 <=> Dolichyl phosphate + G10599 (R06263, EC 2.4.1.265). Catalysed by alpha-1,3-glucosyltransferase: xit (111701664).
Step 15: (Glc)2 (GlcNAc)2 (Man)9 (PP-Dol)1 <=> (Glc)3 (GlcNAc)2 (Man)9 (PP-Dol)1. Dolichyl D-glucosyl phosphate + G10599 <=> Dolichyl phosphate + G00008 (R06264, EC 2.4.1.256). Catalysed by alpha-1,2-glucosyltransferase: 111705132, 111715534.

Leucine degradation, leucine => acetoacetate + acetyl-CoA (module M00036, partly present)
Step 1: L-Leucine <=> 4-Methyl-2-oxopentanoate. L-Leucine + 2-Oxoglutarate <=> 4-Methyl-2-oxopentanoate + L-Glutamate (R01090, EC 2.6.1.42). Catalysed by branched-chain amino acid aminotransferase: Bcat (111707145).
Step 2: 4-Methyl-2-oxopentanoate + Enzyme N6-(lipoyl)lysine => [Dihydrolipoyllysine-residue (2-methylpropanoyl)transferase] S-(3-methylbutanoyl)dihydrolipoyllysine. 4-Methyl-2-oxopentanoate + Thiamin diphosphate <=> 3-Methyl-1-hydroxybutyl-ThPP + CO2 (R07601, EC 1.2.4.4). Catalysed by 2-oxoisovalerate dehydrogenase E1 component subunit alpha: 111711265, BckdhA (111712412); 2-oxoisovalerate dehydrogenase E1 component subunit beta: BckdhB (111695766). Then: 3-Methyl-1-hydroxybutyl-ThPP + Enzyme N6-(lipoyl)lysine <=> [Dihydrolipoyllysine-residue (2-methylpropanoyl)transferase] S-(3-methylbutanoyl)dihydrolipoyllysine + Thiamin diphosphate (R07602, EC 1.2.4.4). Catalysed by 2-oxoisovalerate dehydrogenase E1 component subunit alpha: 111711265, BckdhA; 2-oxoisovalerate dehydrogenase E1 component subunit beta: BckdhB.
Step 3: [Dihydrolipoyllysine-residue (2-methylpropanoyl)transferase] S-(3-methylbutanoyl)dihydrolipoyllysine <=> 3-Methylbutanoyl-CoA + Enzyme N6-(dihydrolipoyl)lysine. 3-Methylbutanoyl-CoA + Enzyme N6-(dihydrolipoyl)lysine <=> CoA + [Dihydrolipoyllysine-residue (2-methylpropanoyl)transferase] S-(3-methylbutanoyl)dihydrolipoyllysine (R04097, EC 2.3.1.168). Catalysed by 2-oxoisovalerate dehydrogenase E2 component (dihydrolipoyl transacylase): Dbct (111711830).
Step 4: Enzyme N6-(dihydrolipoyl)lysine <=> Enzyme N6-(lipoyl)lysine. Reaction R07618 (111703379), as in step 6 of module M00009.
Step 5: From the product of step 3: 3-Methylbutanoyl-CoA <=> 3-Methylcrotonyl-CoA. 3-Methylbutanoyl-CoA + FAD <=> 3-Methylcrotonyl-CoA + FADH2 (R04095, EC 1.3.8.4, 1.3.8.7). Catalysed by acyl-CoA dehydrogenase: Mcad, 111707888; isovaleryl-CoA dehydrogenase: 111695170, 111705703, 111716314.
Step 6: 3-Methylcrotonyl-CoA <=> 3-Methylglutaconyl-CoA. ATP + 3-Methylcrotonyl-CoA + HCO3- <=> ADP + Orthophosphate + 3-Methylglutaconyl-CoA (R04138, EC 6.4.1.4). Catalysed by 3-methylcrotonyl-CoA carboxylase beta subunit: 111696009, Mccc2 (111710847).
Step 7: 3-Methylglutaconyl-CoA <=> (S)-3-Hydroxy-3-methylglutaryl-CoA. (S)-3-Hydroxy-3-methylglutaryl-CoA <=> 3-Methylglutaconyl-CoA + H2O (R02085, EC 4.2.1.18). Catalysed by methylglutaconyl-CoA hydratase: 111699424.
Step 8: (S)-3-Hydroxy-3-methylglutaryl-CoA <=> Acetoacetate. (S)-3-Hydroxy-3-methylglutaryl-CoA <=> Acetyl-CoA + Acetoacetate (R01360, EC 4.1.3.4). Catalysed by hydroxymethylglutaryl-CoA lyase: 111695209.

Tetrahydrofolate biosynthesis, GTP => THF (module M00126, partly present)
Step 1: GTP <=> Formamidopyrimidine nucleoside triphosphate. Reaction R00428 (Pu), as in step 1 of module M00842.
Step 2: Formamidopyrimidine nucleoside triphosphate <=> 2,5-Diaminopyrimidine nucleoside triphosphate. Reaction R05046 (Pu), as in step 2 of module M00842.
Step 3: 2,5-Diaminopyrimidine nucleoside triphosphate <=> 2,5-Diamino-6-(5'-triphosphoryl-3',4'-trihydroxy-2'-oxopentyl)-amino-4-oxopyrimidine. Reaction R05048 (Pu), as in step 3 of module M00842.
Step 4: 2,5-Diamino-6-(5'-triphosphoryl-3',4'-trihydroxy-2'-oxopentyl)-amino-4-oxopyrimidine <=> 7,8-Dihydroneopterin 3'-triphosphate. Reaction R04639 (Pu), as in step 4 of module M00842.
Step 5: 7,8-Dihydroneopterin 3'-triphosphate <=> Dihydroneopterin phosphate. Reaction R04638. No gene is listed for this step.
Step 6: Dihydroneopterin phosphate <=> 7,8-Dihydroneopterin. Reaction R04621. No gene is listed for this step.
* Alternative to steps 5-6: 7,8-Dihydroneopterin 3'-triphosphate <=> 7,8-Dihydroneopterin. 7,8-Dihydroneopterin 3'-triphosphate + 3 H2O <=> 7,8-Dihydroneopterin + 3 Orthophosphate (R04620, EC 3.1.3.1). Catalysed by alkaline phosphatase: 111699421, 111703938, 111711626.
Step 7: 7,8-Dihydroneopterin <=> 6-(Hydroxymethyl)-7,8-dihydropterin. Reaction R03504. No gene is listed for this step.
Step 8: 6-(Hydroxymethyl)-7,8-dihydropterin <=> 6-Hydroxymethyl-7,8-dihydropterin diphosphate. Reaction R03503. No gene is listed for this step.
Step 9: From the product of step 7: 6-(Hydroxymethyl)-7,8-dihydropterin <=> Dihydropteroate. Reaction R03066. No gene is listed for this step.
Step 10: From the product of step 8: 6-Hydroxymethyl-7,8-dihydropterin diphosphate <=> Dihydropteroate. Reaction R03067. No gene is listed for this step.
Step 11: Dihydropteroate <=> Dihydrofolate. ATP + Dihydropteroate + L-Glutamate <=> ADP + Orthophosphate + Dihydrofolate (R02237, EC 6.3.2.17). Catalysed by folylpolyglutamate synthase: 111715119.
Step 12: Dihydrofolate <=> Tetrahydrofolate. Tetrahydrofolate + NAD+ <=> Dihydrofolate + NADH + H+ (R00936, EC 1.5.1.3). Catalysed by dihydrofolate reductase: 111710163, 111716638. Alternatively: Tetrahydrofolate + NADP+ <=> Dihydrofolate + NADPH + H+ (R00939, EC 1.5.1.3). Catalysed by dihydrofolate reductase: 111710163, 111716638.

GPI-anchor biosynthesis, core oligosaccharide (module M00065, partly present)
Step 1: 1-Phosphatidyl-D-myo-inositol <=> (GlcNAc)1 (Ino-P)1. UDP-N-acetyl-D-glucosamine + 1-Phosphatidyl-D-myo-inositol <=> UDP + G00143 (R05916, EC 2.4.1.198). Catalysed by phosphatidylinositol N-acetylglucosaminyltransferase subunit A: PIG-A (111706641); phosphatidylinositol N-acetylglucosaminyltransferase subunit Q: PIG-Q (111702526); phosphatidylinositol N-acetylglucosaminyltransferase subunit P: PIG-P (111717536).
Step 2: (GlcNAc)1 (Ino-P)1 <=> (GlcN)1 (Ino-P)1. G00143 + H2O <=> G00144 + Acetate (R05917, EC 3.5.1.89). Catalysed by N-acetylglucosaminylphosphatidylinositol deacetylase: PIG-L (111699949).
Step 3: (GlcN)1 (Ino-P)1 <=> (GlcN)1 (Ino(acyl)-P)1. G00144 + Palmitoyl-CoA <=> G00145 + CoA (R05918, EC 2.3.-.-). Catalysed by glucosaminylphosphatidylinositol acyltransferase: 111698690.
Step 4: (GlcN)1 (Ino(acyl)-P)1 <=> (GlcN)1 (Ino(acyl)-P)1 (Man)1. Dolichyl phosphate D-mannose + G00145 <=> Dolichyl phosphate + G00146 (R05919, EC 2.4.1.-). Catalysed by GPI mannosyltransferase 1 subunit M: PIG-M (111710146); GPI mannosyltransferase 1 subunit X: 111716033.
Step 5: (GlcN)1 (Ino(acyl)-P)1 (Man)1 <=> (GlcN)1 (Ino(acyl)-P)1 (Man)2. G00146 + Dolichyl phosphate D-mannose <=> G13128 + Dolichyl phosphate (R12350, EC 2.4.1.-). Catalysed by GPI mannosyltransferase 2: PIG-V (111703987).
Step 6: (GlcN)1 (Ino(acyl)-P)1 (Man)2 <=> (GlcN)1 (Ino(acyl)-P)1 (Man)2 (EtN)1 (P)1. Reaction R12351. No gene is listed for this step.
Step 7: (GlcN)1 (Ino(acyl)-P)1 (Man)2 (EtN)1 (P)1 <=> (GlcN)1 (Ino(acyl)-P)1 (Man)3 (EtN)1 (P)1. Dolichyl phosphate D-mannose + G00148 <=> Dolichyl phosphate + G00149 (R05922, EC 2.4.1.-). Catalysed by GPI mannosyltransferase 3: 111715156.
Step 8: (GlcN)1 (Ino(acyl)-P)1 (Man)3 (EtN)1 (P)1 <=> (GlcN)1 (Ino(acyl)-P)1 (Man)3 (EtN)2 (P)2. Phosphatidylethanolamine + G00149 <=> 1,2-Diacyl-sn-glycerol + G13044 (R08107, EC 2.7.-.-). Catalysed by GPI ethanolamine phosphate transferase 2/3 subunit F: PIG-F (111711407); GPI ethanolamine phosphate transferase 3 subunit O: 111706033.
Step 9: (GlcN)1 (Ino(acyl)-P)1 (Man)3 (EtN)2 (P)2 <=> (GlcN)1 (Ino(acyl)-P)1 (Man)3 (EtN)3 (P)3. Phosphatidylethanolamine + G13044 <=> 1,2-Diacyl-sn-glycerol + G13152 (R12702, EC 2.7.-.-). Catalysed by GPI ethanolamine phosphate transferase 2/3 subunit F: PIG-F; ethanolamine phosphate transferase 2 subunit G: PIG-G (111697093).

Photorespiration (module M00532, partly present)
Step 1: D-Ribulose 1,5-bisphosphate <=> 2-Phosphoglycolate + 3-Phospho-D-glycerate. Reaction R03140. No gene is listed for this step.
Step 2: 2-Phosphoglycolate <=> Glycolate. 2-Phosphoglycolate + H2O <=> Glycolate + Orthophosphate (R01334, EC 3.1.3.18). Catalysed by phosphoglycolate phosphatase: 111702521.
Step 3: Glycolate + Oxygen <=> Glyoxylate + Hydrogen peroxide. Reaction R00475. No gene is listed for this step.
Step 4: Hydrogen peroxide => Oxygen. 2 Hydrogen peroxide <=> Oxygen + 2 H2O (R00009, EC 1.11.1.6). Catalysed by catalase: 111701222.
Step 5: From the product of step 3: Glyoxylate + L-Glutamate <=> 2-Oxoglutarate + Glycine. Glycine + 2-Oxoglutarate <=> Glyoxylate + L-Glutamate (R00372, EC 2.6.1.44). Catalysed by alanine-glyoxylate transaminase / (R)-3-amino-2-methylpropionate-pyruvate transaminase: 111702699; alanine-glyoxylate transaminase / serine-glyoxylate transaminase / serine-pyruvate transaminase: Agxt (111702916).
* Alternative to step 5: Glyoxylate <=> Glycine. L-Alanine + Glyoxylate <=> Pyruvate + Glycine (R00369, EC 2.6.1.44). Catalysed by alanine-glyoxylate transaminase / (R)-3-amino-2-methylpropionate-pyruvate transaminase: 111702699; alanine-glyoxylate transaminase / serine-glyoxylate transaminase / serine-pyruvate transaminase: Agxt.
Step 6: Glycine <=> L-Serine. Reaction R00945 (111703026, Shmt), as in step 1 of module M00141.
Step 7: L-Serine + Glyoxylate <=> Hydroxypyruvate + Glycine (R00588, EC 2.6.1.45). Catalysed by alanine-glyoxylate transaminase / serine-glyoxylate transaminase / serine-pyruvate transaminase: Agxt.
Step 8: Hydroxypyruvate <=> D-Glycerate. D-Glycerate + NAD+ <=> Hydroxypyruvate + NADH + H+ (R01388, EC 1.1.1.81). Catalysed by glyoxylate/hydroxypyruvate reductase: 111707198. Alternatively: D-Glycerate + NADP+ <=> Hydroxypyruvate + NADPH + H+ (R01392, EC 1.1.1.79, 1.1.1.81). Catalysed by glyoxylate/hydroxypyruvate reductase: 111707198.
Step 9: D-Glycerate <=> 3-Phospho-D-glycerate. Reaction R01514. No gene is listed for this step.
Step 10: From the product of step 7: Glycine <=> Ammonia. Reaction R01221 (111718164, 111703379, 111695250, 111697949, 111716819), as in step 4 of module M00621.

NAD biosynthesis, tryptophan => quinolinate => NAD (module M00912, partly present)
Step 1: L-Tryptophan <=> L-Formylkynurenine. Reaction R00678 (vermilion), as in step 1 of module M00038.
Step 2: L-Formylkynurenine <=> L-Kynurenine. Reaction R01959 (111705507), as in step 2 of module M00038.
Step 3: L-Kynurenine <=> 3-Hydroxy-L-kynurenine. Reaction R01960 (cn), as in step 3 of module M00038.
Step 4: 3-Hydroxy-L-kynurenine <=> 3-Hydroxyanthranilate. Reaction R02668 (111699138), as in step 4 of module M00038.
Step 5: 3-Hydroxyanthranilate <=> 2-Amino-3-carboxymuconate semialdehyde. Reaction R02665 (111705460), as in step 5 of module M00038.
Step 6: 2-Amino-3-carboxymuconate semialdehyde <=> Quinolinate. Quinolinate + H2O <=> 2-Amino-3-carboxymuconate semialdehyde (R04293). Non-enzymatic.
Step 7: Quinolinate <=> Nicotinate D-ribonucleotide. Reaction R03348. No gene is listed for this step.
Step 8: Nicotinate D-ribonucleotide <=> Deamino-NAD+. ATP + Nicotinate D-ribonucleotide <=> Diphosphate + Deamino-NAD+ (R03005, EC 2.7.7.1, 2.7.7.18). Catalysed by nicotinamide mononucleotide adenylyltransferase: Nmnat (111708511).
Step 9: Deamino-NAD+ <=> NAD+. ATP + Deamino-NAD+ + L-Glutamine + H2O <=> AMP + Diphosphate + NAD+ + L-Glutamate (R00257, EC 6.3.5.1). Catalysed by NAD+ synthase (glutamine-hydrolysing): Nadsyn (111697392).

De novo pyrimidine biosynthesis, glutamine (+ PRPP) => UMP (module M00051, partly present)
Step 1: L-Glutamine <=> Carbamoyl phosphate. 2 ATP + L-Glutamine + HCO3- + H2O <=> 2 ADP + Orthophosphate + L-Glutamate + Carbamoyl phosphate (R00575, EC 6.3.5.5). Catalysed by carbamoyl-phosphate synthase / aspartate carbamoyltransferase / dihydroorotase: rudimentary (111703810).
Step 2: Carbamoyl phosphate <=> N-Carbamoyl-L-aspartate. Carbamoyl phosphate + L-Aspartate <=> Orthophosphate + N-Carbamoyl-L-aspartate (R01397, EC 2.1.3.2). Catalysed by carbamoyl-phosphate synthase / aspartate carbamoyltransferase / dihydroorotase: rudimentary.
Step 3: N-Carbamoyl-L-aspartate <=> (S)-Dihydroorotate. (S)-Dihydroorotate + H2O <=> N-Carbamoyl-L-aspartate (R01993, EC 3.5.2.3). Catalysed by carbamoyl-phosphate synthase / aspartate carbamoyltransferase / dihydroorotase: rudimentary.
Step 4: (S)-Dihydroorotate <=> Orotate. (S)-Dihydroorotate + Quinone <=> Orotate + Hydroquinone (R01868, EC 1.3.5.2). Catalysed by dihydroorotate dehydrogenase: Dhod (111708333).
Step 5: Orotate + 5-Phospho-alpha-D-ribose 1-diphosphate <=> Orotidine 5'-phosphate. Orotidine 5'-phosphate + Diphosphate <=> Orotate + 5-Phospho-alpha-D-ribose 1-diphosphate (R01870, EC 2.4.2.10). Catalysed by uridine monophosphate synthetase: r-l (111702887).
Step 6: Orotidine 5'-phosphate <=> UMP. Orotidine 5'-phosphate <=> UMP + CO2 (R00965, EC 4.1.1.23). Catalysed by uridine monophosphate synthetase: r-l.

Malonate semialdehyde pathway, propanoyl-CoA => acetyl-CoA (module M00013, partly present)
Step 1: Propanoyl-CoA <=> Propenoyl-CoA. Electron-transferring flavoprotein + Propanoyl-CoA <=> Reduced electron-transferring flavoprotein + Propenoyl-CoA (R04432, EC 1.3.8.1). Catalysed by butyryl-CoA dehydrogenase: Arc42. Alternatively: Propanoyl-CoA + Oxygen <=> Propenoyl-CoA + Hydrogen peroxide (R12356, EC 1.3.3.6). Catalysed by acyl-CoA oxidase: 111698136, 111699835, 111707089, 111707190, 111715823.
Step 2: Propenoyl-CoA <=> 3-Hydroxypropionyl-CoA. 3-Hydroxypropionyl-CoA <=> Propenoyl-CoA + H2O (R03045, EC 4.2.1.17). Catalysed by enoyl-CoA hydratase: Echs1; enoyl-CoA hydratase / long-chain 3-hydroxyacyl-CoA dehydrogenase: Mtpalpha.
Step 3: 3-Hydroxypropionyl-CoA <=> 3-Hydroxypropanoate. 3-Hydroxypropanoate + CoA <=> 3-Hydroxypropionyl-CoA + H2O (R03158, EC 3.1.2.4). Catalysed by 3-hydroxyisobutyryl-CoA hydrolase: Hibch (111707863).
Step 4: 3-Hydroxypropanoate <=> 3-Oxopropanoate. Reaction R01608. No gene is listed for this step.
Step 5: 3-Oxopropanoate <=> Acetyl-CoA. 3-Oxopropanoate + CoA + NAD+ <=> Acetyl-CoA + CO2 + NADH + H+ (R00705, EC 1.2.1.18, 1.2.1.27). Catalysed by malonate-semialdehyde dehydrogenase (acetylating) / methylmalonate-semialdehyde dehydrogenase: 111694991. Alternatively: 3-Oxopropanoate + CoA + NADP+ <=> Acetyl-CoA + CO2 + NADPH + H+ (R00706, EC 1.2.1.18). Catalysed by malonate-semialdehyde dehydrogenase (acetylating) / methylmalonate-semialdehyde dehydrogenase: 111694991.

beta-Oxidation, peroxisome, tri/dihydroxycholestanoyl-CoA => choloyl/chenodeoxycholoyl-CoA (module M00862, partly present)
Step 1: (25S)-3alpha,7alpha,12alpha-Trihydroxy-5beta-cholestan-26-oyl-CoA <=> (24E)-3alpha,7alpha,12alpha-Trihydroxy-5beta-cholest-24-enoyl-CoA. Reaction R08735. No gene is listed for this step.
Step 2: (24E)-3alpha,7alpha,12alpha-Trihydroxy-5beta-cholest-24-enoyl-CoA <=> (24R,25R)-3alpha,7alpha,12alpha,24-Tetrahydroxy-5beta-cholestanoyl-CoA. (24R,25R)-3alpha,7alpha,12alpha,24-Tetrahydroxy-5beta-cholestanoyl-CoA <=> (24E)-3alpha,7alpha,12alpha-Trihydroxy-5beta-cholest-24-enoyl-CoA + H2O (R04813, EC 4.2.1.107). Catalysed by (3R)-3-hydroxyacyl-CoA dehydrogenase / 3a,7a,12a-trihydroxy-5b-cholest-24-enoyl-CoA hydratase / enoyl-CoA hydratase 2: Mfe2.
Step 3: (24R,25R)-3alpha,7alpha,12alpha,24-Tetrahydroxy-5beta-cholestanoyl-CoA <=> 3alpha,7alpha,12alpha-Trihydroxy-5beta-24-oxocholestanoyl-CoA. (24R,25R)-3alpha,7alpha,12alpha,24-Tetrahydroxy-5beta-cholestanoyl-CoA + NAD+ <=> 3alpha,7alpha,12alpha-Trihydroxy-5beta-24-oxocholestanoyl-CoA + NADH + H+ (R04812, EC 1.1.1.-). Catalysed by (3R)-3-hydroxyacyl-CoA dehydrogenase / 3a,7a,12a-trihydroxy-5b-cholest-24-enoyl-CoA hydratase / enoyl-CoA hydratase 2: Mfe2.
Step 4: 3alpha,7alpha,12alpha-Trihydroxy-5beta-24-oxocholestanoyl-CoA <=> Choloyl-CoA. Propanoyl-CoA + Choloyl-CoA <=> CoA + 3alpha,7alpha,12alpha-Trihydroxy-5beta-24-oxocholestanoyl-CoA (R03719, EC 2.3.1.176). Catalysed by sterol carrier protein 2: 111703303.
Step 5: New starting compound: (25S)-3alpha,7alpha-Dihydroxy-5beta-cholestanoyl-CoA <=> (24E)-3alpha,7alpha-Dihydroxy-5beta-cholest-24-enoyl-CoA. Reaction R08740. No gene is listed for this step.
Step 6: (24E)-3alpha,7alpha-Dihydroxy-5beta-cholest-24-enoyl-CoA <=> (24R,25R)-3alpha,7alpha,24-Trihydroxy-5beta-cholestanoyl-CoA. (24E)-3alpha,7alpha-Dihydroxy-5beta-cholest-24-enoyl-CoA + H2O <=> (24R,25R)-3alpha,7alpha,24-Trihydroxy-5beta-cholestanoyl-CoA (R04809, EC 4.2.1.107). Catalysed by (3R)-3-hydroxyacyl-CoA dehydrogenase / 3a,7a,12a-trihydroxy-5b-cholest-24-enoyl-CoA hydratase / enoyl-CoA hydratase 2: Mfe2.
Step 7: (24R,25R)-3alpha,7alpha,24-Trihydroxy-5beta-cholestanoyl-CoA <=> 3alpha,7alpha-Dihydroxy-5beta-24-oxocholestanoyl-CoA. (24R,25R)-3alpha,7alpha,24-Trihydroxy-5beta-cholestanoyl-CoA + NAD+ <=> 3alpha,7alpha-Dihydroxy-5beta-24-oxocholestanoyl-CoA + NADH + H+ (R04810, EC 1.1.1.-). Catalysed by (3R)-3-hydroxyacyl-CoA dehydrogenase / 3a,7a,12a-trihydroxy-5b-cholest-24-enoyl-CoA hydratase / enoyl-CoA hydratase 2: Mfe2.
Step 8: 3alpha,7alpha-Dihydroxy-5beta-24-oxocholestanoyl-CoA <=> Chenodeoxycholoyl-CoA. Propanoyl-CoA + Chenodeoxycholoyl-CoA <=> CoA + 3alpha,7alpha-Dihydroxy-5beta-24-oxocholestanoyl-CoA (R04811, EC 2.3.1.176). Catalysed by sterol carrier protein 2: 111703303.

Heme biosynthesis, bacteria, glutamyl-tRNA => coproporphyrin III => heme (module M00926, partly present)
Step 1: L-Glutamyl-tRNA(Glu) <=> (S)-4-Amino-5-oxopentanoate. Reaction R04109. No gene is listed for this step.
Step 2: (S)-4-Amino-5-oxopentanoate <=> 5-Aminolevulinate. Reaction R02272. No gene is listed for this step.
Step 3: 5-Aminolevulinate <=> Porphobilinogen. Reaction R00036 (111695381), as in step 2 of module M00868.
Step 4: Porphobilinogen <=> Hydroxymethylbilane. Reaction R00084 (l(3)02640), as in step 3 of module M00868.
Step 5: Hydroxymethylbilane <=> Uroporphyrinogen III. Reaction R03165 (111713336), as in step 4 of module M00868.
Step 6: Uroporphyrinogen III <=> Coproporphyrinogen III. Reaction R03197 (Urod), as in step 5 of module M00868.
Step 7: Coproporphyrinogen III <=> Coproporphyrin III. Coproporphyrinogen III + 3 Oxygen <=> Coproporphyrin III + 3 Hydrogen peroxide (R04178, EC 1.3.3.15). Catalysed by protoporphyrinogen/coproporphyrinogen III oxidase: Ppox.
Step 8: Coproporphyrin III <=> Fe-coproporphyrin III. Fe-coproporphyrin III + 2 H+ <=> Coproporphyrin III + Fe2+ (R11329, EC 4.99.1.9). Catalysed by protoporphyrin/coproporphyrin ferrochelatase: FeCH.
Step 9: Fe-coproporphyrin III <=> Heme. Reaction R11522. No gene is listed for this step.
